Biosynthesis of secondary metabolites - Pandoraea apista (part 2 of 3)
KEGG pathway papi01110
Organism: Pandoraea apista (Prokaryotes > Bacteria > Betaproteobacteria > Pandoraea)
Projected from a reference pathway through KEGG orthologs, so not all of it need apply to this organism.

Riboflavin biosynthesis, plants and bacteria, GTP => riboflavin/FMN/FAD (module M00125, partly present):
Step 7: 6,7-Dimethyl-8-(D-ribityl)lumazine <=> Riboflavin. 2 6,7-Dimethyl-8-(D-ribityl)lumazine <=> Riboflavin + 5-Amino-6-(1-D-ribitylamino)uracil (R00066, EC 2.5.1.9). Catalysed by riboflavin synthase: SG18_18265.
Step 8: Riboflavin <=> FMN. ATP + Riboflavin <=> ADP + FMN (R00549, EC 2.7.1.26). Catalysed by riboflavin kinase / FMN adenylyltransferase: SG18_03310.
Step 9: FMN <=> FAD. ATP + FMN <=> Diphosphate + FAD (R00161, EC 2.7.7.2). Catalysed by riboflavin kinase / FMN adenylyltransferase: SG18_03310.

C5 isoprenoid biosynthesis, non-mevalonate pathway (module M00096, partly present):
Step 1: D-Glyceraldehyde 3-phosphate + Pyruvate <=> 1-Deoxy-D-xylulose 5-phosphate. Pyruvate + D-Glyceraldehyde 3-phosphate <=> 1-Deoxy-D-xylulose 5-phosphate + CO2 (R05636, EC 2.2.1.7). Catalysed by 1-deoxy-D-xylulose-5-phosphate synthase: SG18_00155, SG18_23850.
Step 2: 1-Deoxy-D-xylulose 5-phosphate <=> 2-C-Methyl-D-erythritol 4-phosphate. 2-C-Methyl-D-erythritol 4-phosphate + NADP+ <=> 1-Deoxy-D-xylulose 5-phosphate + NADPH + H+ (R05688, EC 1.1.1.267). Catalysed by 1-deoxy-D-xylulose-5-phosphate reductoisomerase: SG18_18930.
Step 3: 2-C-Methyl-D-erythritol 4-phosphate <=> 4-(Cytidine 5'-diphospho)-2-C-methyl-D-erythritol. 2-C-Methyl-D-erythritol 4-phosphate + CTP <=> 4-(Cytidine 5'-diphospho)-2-C-methyl-D-erythritol + Diphosphate (R05633, EC 2.7.7.60). Catalysed by 2-C-methyl-D-erythritol 4-phosphate cytidylyltransferase: SG18_22220.
Step 4: 4-(Cytidine 5'-diphospho)-2-C-methyl-D-erythritol <=> 2-Phospho-4-(cytidine 5'-diphospho)-2-C-methyl-D-erythritol. 4-(Cytidine 5'-diphospho)-2-C-methyl-D-erythritol + ATP <=> 2-Phospho-4-(cytidine 5'-diphospho)-2-C-methyl-D-erythritol + ADP (R05634, EC 2.7.1.148). Catalysed by 4-diphosphocytidyl-2-C-methyl-D-erythritol kinase: ipk (SG18_11575).
Step 5: 2-Phospho-4-(cytidine 5'-diphospho)-2-C-methyl-D-erythritol <=> 2-C-Methyl-D-erythritol 2,4-cyclodiphosphate. 2-Phospho-4-(cytidine 5'-diphospho)-2-C-methyl-D-erythritol <=> 2-C-Methyl-D-erythritol 2,4-cyclodiphosphate + CMP (R05637, EC 4.6.1.12). Catalysed by 2-C-methyl-D-erythritol 2,4-cyclodiphosphate synthase: SG18_22215.
Step 6: 2-C-Methyl-D-erythritol 2,4-cyclodiphosphate <=> 1-Hydroxy-2-methyl-2-butenyl 4-diphosphate. 2-C-Methyl-D-erythritol 2,4-cyclodiphosphate + 2 Reduced ferredoxin <=> 1-Hydroxy-2-methyl-2-butenyl 4-diphosphate + H2O + 2 Oxidized ferredoxin (R08689, EC 1.17.7.1). Catalysed by (E)-4-hydroxy-3-methylbut-2-enyl-diphosphate synthase: ispG (SG18_17360). Alternatively: 1-Hydroxy-2-methyl-2-butenyl 4-diphosphate + H2O + Oxidized flavodoxin <=> 2-C-Methyl-D-erythritol 2,4-cyclodiphosphate + Reduced flavodoxin (R10859, EC 1.17.7.3). Catalysed by (E)-4-hydroxy-3-methylbut-2-enyl-diphosphate synthase: ispG.
Step 7: 1-Hydroxy-2-methyl-2-butenyl 4-diphosphate <=> Isopentenyl diphosphate. 1-Hydroxy-2-methyl-2-butenyl 4-diphosphate + 2 Reduced ferredoxin + 2 H+ <=> Isopentenyl diphosphate + 2 Oxidized ferredoxin + H2O (R05884, EC 1.17.7.4). Catalysed by 4-hydroxy-3-methylbut-2-en-1-yl diphosphate reductase: SG18_00170, ispH (SG18_03250).
Step 8: Isopentenyl diphosphate <=> Dimethylallyl diphosphate. Reaction R01123. No gene is listed for this step.

Lysine biosynthesis, DAP aminotransferase pathway, aspartate => lysine (module M00527, partly present):
Step 1: L-Aspartate <=> 4-Phospho-L-aspartate. Reaction R00480 (SG18_17145), as in step 1 of module M00018.
Step 2: 4-Phospho-L-aspartate <=> L-Aspartate 4-semialdehyde. Reaction R02291 (SG18_16965), as in step 2 of module M00018.
Step 3: L-Aspartate 4-semialdehyde <=> (2S,4S)-4-Hydroxy-2,3,4,5-tetrahydrodipicolinate. L-Aspartate 4-semialdehyde + Pyruvate <=> (2S,4S)-4-Hydroxy-2,3,4,5-tetrahydrodipicolinate + H2O (R10147, EC 4.3.3.7). Catalysed by 4-hydroxy-tetrahydrodipicolinate synthase: SG18_14550, SG18_16650, SG18_20560, SG18_20790, SG18_24280, SG18_24545.
Step 4: (2S,4S)-4-Hydroxy-2,3,4,5-tetrahydrodipicolinate <=> 2,3,4,5-Tetrahydrodipicolinate. 2,3,4,5-Tetrahydrodipicolinate + NAD+ + H2O <=> (2S,4S)-4-Hydroxy-2,3,4,5-tetrahydrodipicolinate + NADH + H+ (R04198, EC 1.17.1.8). Catalysed by 4-hydroxy-tetrahydrodipicolinate reductase: SG18_05710. Alternatively: 2,3,4,5-Tetrahydrodipicolinate + NADP+ + H2O <=> (2S,4S)-4-Hydroxy-2,3,4,5-tetrahydrodipicolinate + NADPH + H+ (R04199, EC 1.17.1.8). Catalysed by 4-hydroxy-tetrahydrodipicolinate reductase: SG18_05710.
Step 5: 2,3,4,5-Tetrahydrodipicolinate <=> LL-2,6-Diaminoheptanedioate. Reaction R07613. No gene is listed for this step.
Step 6: LL-2,6-Diaminoheptanedioate <=> meso-2,6-Diaminoheptanedioate (R02735, EC 5.1.1.7). Catalysed by diaminopimelate epimerase: SG18_09955.
Step 7: meso-2,6-Diaminoheptanedioate <=> L-Lysine. meso-2,6-Diaminoheptanedioate <=> L-Lysine + CO2 (R00451, EC 4.1.1.20). Catalysed by diaminopimelate decarboxylase: SG18_07105.

Ornithine-ammonia cycle (module M00978, partly present):
Step 1: Ammonia <=> L-Glutamine. ATP + L-Glutamate + Ammonia <=> ADP + Orthophosphate + L-Glutamine (R00253, EC 6.3.1.2). Catalysed by glutamine synthetase: glnA (SG18_17775).
Step 2: L-Glutamine <=> Carbamoyl phosphate. 2 ATP + L-Glutamine + HCO3- + H2O <=> 2 ADP + Orthophosphate + L-Glutamate + Carbamoyl phosphate (R00575, EC 6.3.5.5). Catalysed by carbamoyl-phosphate synthase large subunit: carB (SG18_00450); carbamoyl-phosphate synthase small subunit: SG18_00460.
Step 3: Carbamoyl phosphate <=> L-Citrulline. Carbamoyl phosphate + L-Ornithine <=> Orthophosphate + L-Citrulline (R01398, EC 2.1.3.3). Catalysed by ornithine carbamoyltransferase: SG18_03515.
Step 4: L-Citrulline <=> N-(L-Arginino)succinate. ATP + L-Citrulline + L-Aspartate <=> AMP + Diphosphate + N-(L-Arginino)succinate (R01954, EC 6.3.4.5). Catalysed by argininosuccinate synthase: SG18_10580.
Step 5: N-(L-Arginino)succinate <=> L-Arginine. N-(L-Arginino)succinate <=> Fumarate + L-Arginine (R01086, EC 4.3.2.1). Catalysed by argininosuccinate lyase: SG18_20085, SG18_24625.
Step 6: L-Arginine <=> CO2 + Ammonia. Reaction R13308. No gene is listed for this step.

C10-C20 isoprenoid biosynthesis, bacteria (module M00364, partly present):
Step 1: Dimethylallyl diphosphate + Isopentenyl diphosphate <=> Geranyl diphosphate. Dimethylallyl diphosphate + Isopentenyl diphosphate <=> Diphosphate + Geranyl diphosphate (R01658, EC 2.5.1.1). Catalysed by farnesyl diphosphate synthase: SG18_23855.
Step 2: Geranyl diphosphate + Isopentenyl diphosphate <=> trans,trans-Farnesyl diphosphate. Geranyl diphosphate + Isopentenyl diphosphate <=> Diphosphate + trans,trans-Farnesyl diphosphate (R02003, EC 2.5.1.10). Catalysed by farnesyl diphosphate synthase: SG18_23855.
Step 3: trans,trans-Farnesyl diphosphate + Isopentenyl diphosphate <=> Geranylgeranyl diphosphate. Reaction R02061. No gene is listed for this step.

Further reactions:
3-Oxo-OPC8-CoA <=> OPC6-CoA. OPC6-CoA + Acetyl-CoA <=> CoA + 3-Oxo-OPC8-CoA (R07891, EC 2.3.1.16). Catalysed by acetyl-CoA acyltransferase: SG18_12975.
3-Oxo-OPC6-CoA <=> OPC4-CoA. OPC4-CoA + Acetyl-CoA <=> CoA + 3-Oxo-OPC6-CoA (R07895, EC 2.3.1.16). Catalysed by acetyl-CoA acyltransferase: SG18_12975.
3-Oxo-OPC4-CoA <=> (+)-7-Isojasmonic acid CoA. (+)-7-Isojasmonic acid CoA + Acetyl-CoA <=> CoA + 3-Oxo-OPC4-CoA (R07899, EC 2.3.1.16). Catalysed by acetyl-CoA acyltransferase: SG18_12975.
Geranylgeranyl diphosphate <=> Prephytoene diphosphate. 2 Geranylgeranyl diphosphate <=> Diphosphate + Prephytoene diphosphate (R02065, EC 2.5.1.32). Catalysed by 15-cis-phytoene synthase: SG18_22175.
Prephytoene diphosphate <=> 15-cis-Phytoene. Prephytoene diphosphate <=> Diphosphate + 15-cis-Phytoene (R04218, EC 2.5.1.32). Catalysed by 15-cis-phytoene synthase: SG18_22175.
Acetyl-CoA <=> Acetoacetyl-CoA. 2 Acetyl-CoA <=> CoA + Acetoacetyl-CoA (R00238, EC 2.3.1.16, 2.3.1.9). Catalysed by acetyl-CoA C-acetyltransferase: SG18_02730, SG18_10930, SG18_21665, SG18_22270, SG18_22295; acetyl-CoA acyltransferase: SG18_12975.
trans-Anhydromevalonate 5-phosphate <=> Isopentenyl phosphate. trans-Anhydromevalonate 5-phosphate <=> Isopentenyl phosphate + CO2 (R12895, EC 4.1.1.126). Catalysed by flavin prenyltransferase: SG18_06440.
5-Methylphenazine-1-carboxylate <=> Pyocyanine. 5-Methylphenazine-1-carboxylate + NADH + Oxygen <=> Pyocyanine + NAD+ + CO2 + H2O (R11346, EC 1.14.13.218). Catalysed by 5-methylphenazine-1-carboxylate 1-monooxygenase: SG18_13925.
Demethylmenaquinol <=> Menaquinol. Demethylmenaquinol + S-Adenosyl-L-methionine <=> Menaquinol + S-Adenosyl-L-homocysteine (R09736, EC 2.1.1.163). Catalysed by demethylmenaquinone methyltransferase / 2-methoxy-6-polyprenyl-1,4-benzoquinol methylase: SG18_12905.
3,4-Dihydroxy-L-phenylalanine <=> 4,5-seco-Dopa. 3,4-Dihydroxy-L-phenylalanine + Oxygen <=> 4,5-seco-Dopa (R08836, EC 1.13.11.-). Catalysed by 4,5-DOPA dioxygenase extradiol: SG18_04375.
D-Fructose 6-phosphate <=> D-Mannose 6-phosphate. D-Mannose 6-phosphate <=> D-Fructose 6-phosphate (R00772, EC 5.3.1.8). Catalysed by mannose-1-phosphate guanylyltransferase / mannose-6-phosphate isomerase: SG18_07415, cpsB (SG18_07895).
D-Mannose 6-phosphate <=> D-Mannose 1-phosphate (R01818, EC 5.4.2.8). Catalysed by phosphomannomutase / phosphoglucomutase: SG18_05250.
D-Mannose 1-phosphate <=> GDP-mannose. GTP + D-Mannose 1-phosphate <=> Diphosphate + GDP-mannose (R00885, EC 2.7.7.13). Catalysed by mannose-1-phosphate guanylyltransferase / mannose-6-phosphate isomerase: SG18_07415, cpsB.
Uroporphyrinogen III <=> Precorrin 2. 2 S-Adenosyl-L-methionine + Uroporphyrinogen III <=> 2 S-Adenosyl-L-homocysteine + Precorrin 2 (R03194, EC 2.1.1.107). Catalysed by uroporphyrin-III C-methyltransferase: SG18_02535, SG18_26280; uroporphyrin-III C-methyltransferase: SG18_24600.
Anthranilate <=> Anthraniloyl-CoA. ATP + Anthranilate + CoA <=> AMP + Diphosphate + Anthraniloyl-CoA (R00982, EC 6.2.1.32). Catalysed by 2-aminobenzoate-CoA ligase: SG18_00505.
Anthraniloyl-CoA <=> 2-Methylquinolin-4-ol. Anthraniloyl-CoA + 2 Malonyl-CoA <=> 2-Methylquinolin-4-ol + 3 CO2 + 3 CoA (R12049, EC 2.3.1.-). Catalysed by acyl carrier protein: SG18_04205.
Indoleglycerol phosphate <=> Indole. Indoleglycerol phosphate <=> Indole + D-Glyceraldehyde 3-phosphate (R02340, EC 4.2.1.20). Catalysed by tryptophan synthase alpha chain: SG18_16995; tryptophan synthase beta chain: SG18_16985.
L-Methionine <=> S-Adenosyl-L-methionine. Orthophosphate + Diphosphate + S-Adenosyl-L-methionine <=> ATP + L-Methionine + H2O (R00177, EC 2.5.1.6). Catalysed by S-adenosylmethionine synthetase: SG18_09945.
O-Phospho-L-serine <=> N-[(2S)-2-Amino-2-carboxyethyl]-L-glutamate. O-Phospho-L-serine + L-Glutamate <=> N-[(2S)-2-Amino-2-carboxyethyl]-L-glutamate + Orthophosphate (R11705, EC 2.5.1.140). Catalysed by N-(2-amino-2-carboxyethyl)-L-glutamate synthase: SG18_11365.
Phosphoenolpyruvate <=> 3-Phosphonopyruvate (R00661, EC 5.4.2.9). Catalysed by phosphoenolpyruvate phosphomutase: SG18_00140.
3-Phosphonopyruvate <=> Phosphonoacetaldehyde. 3-Phosphonopyruvate <=> Phosphonoacetaldehyde + CO2 (R04053, EC 4.1.1.82). Catalysed by phosphonopyruvate decarboxylase: SG18_00145.
L-Serine <=> O-Acetyl-L-serine. L-Serine + Acetyl-CoA <=> O-Acetyl-L-serine + CoA (R00586, EC 2.3.1.30). Catalysed by serine O-acetyltransferase: SG18_17100, SG18_20315.
Prephenate <=> L-Arogenate. Oxaloacetate + L-Arogenate <=> L-Aspartate + Prephenate (R01731, EC 2.6.1.57). Catalysed by aromatic-amino-acid transaminase: SG18_07370, SG18_12285, SG18_16420.
L-Arogenate <=> L-Phenylalanine. L-Arogenate <=> L-Phenylalanine + H2O + CO2 (R00691, EC 4.2.1.51, 4.2.1.91). Catalysed by cyclohexadienyl dehydratase: SG18_08055; chorismate mutase / prephenate dehydratase: SG18_15085.
L-Glutamate + L-Cysteine => gamma-L-Glutamyl-L-cysteine. ATP + L-Glutamate + L-Cysteine <=> ADP + Orthophosphate + gamma-L-Glutamyl-L-cysteine (R00894, EC 6.3.2.2). Catalysed by glutamate---cysteine ligase: SG18_11280, SG18_22535.
L-Histidine => Hercynine. L-Histidine + 3 S-Adenosyl-L-methionine + H+ <=> Hercynine + 3 S-Adenosyl-L-homocysteine (R01169, EC 2.1.1.44). Catalysed by L-histidine Nalpha-methyltransferase: SG18_03945.
trans,trans-Farnesyl diphosphate <=> di-trans,poly-cis-Undecaprenyl diphosphate. trans,trans-Farnesyl diphosphate + 8 Isopentenyl diphosphate <=> di-trans,poly-cis-Undecaprenyl diphosphate + 8 Diphosphate (R06447, EC 2.5.1.31). Catalysed by undecaprenyl diphosphate synthase: SG18_18920.
trans,trans-Farnesyl diphosphate <=> all-trans-Octaprenyl diphosphate. trans,trans-Farnesyl diphosphate + 5 Isopentenyl diphosphate <=> all-trans-Octaprenyl diphosphate + 5 Diphosphate (R09248, EC 2.5.1.90). Catalysed by octaprenyl-diphosphate synthase: SG18_05980.
S-Farnesyl protein <=> Protein C-terminal S-farnesyl-L-cysteine. S-Farnesyl protein + H2O <=> Protein C-terminal S-farnesyl-L-cysteine + Peptide (R09845, EC 3.4.24.84). Catalysed by STE24 endopeptidase: SG18_16110.
Acyl-carrier protein + Malonyl-CoA <=> Malonyl-[acyl-carrier protein]. Malonyl-CoA + Acyl-carrier protein <=> CoA + Malonyl-[acyl-carrier protein] (R01626, EC 2.3.1.39). Catalysed by [acyl-carrier-protein] S-malonyltransferase: SG18_04215.
Acetyl-CoA <=> Malonyl-CoA. ATP + Acetyl-CoA + HCO3- <=> ADP + Orthophosphate + Malonyl-CoA (R00742, EC 6.4.1.2). Catalysed by acetyl-CoA carboxylase, biotin carboxylase subunit: SG18_05860; acetyl-CoA carboxylase carboxyl transferase subunit alpha: SG18_17135; acetyl-CoA carboxylase carboxyl transferase subunit beta: SG18_17000; acetyl-CoA carboxylase biotin carboxyl carrier protein: SG18_05855.
Acetaldehyde <=> Acetate. Acetaldehyde + NAD+ + H2O <=> Acetate + NADH + H+ (R00710, EC 1.2.1.3). Catalysed by aldehyde dehydrogenase (NAD+): SG18_01035, SG18_19275, SG18_24570.
Acetate <=> Acetyl-CoA. ATP + Acetate + CoA <=> AMP + Diphosphate + Acetyl-CoA (R00235, EC 6.2.1.1). Catalysed by acetyl-CoA synthetase: SG18_13465, SG18_15225, SG18_22545, SG18_23210.
Propanoyl-CoA + Acetyl-CoA <=> 2-Methylacetoacetyl-CoA. Propanoyl-CoA + Acetyl-CoA <=> CoA + 2-Methylacetoacetyl-CoA (R00927, EC 2.3.1.16). Catalysed by acetyl-CoA acyltransferase: SG18_12975.
cis-beta-D-Glucosyl-2-hydroxycinnamate <=> cis-2-Hydroxycinnamate. cis-beta-D-Glucosyl-2-hydroxycinnamate + H2O <=> cis-2-Hydroxycinnamate + D-Glucose (R04998, EC 3.2.1.21). Catalysed by beta-glucosidase: SG18_12385.
Acetaldehyde <=> Acetate. Acetaldehyde + NADP+ + H2O <=> Acetate + NADPH + H+ (R00711, EC 1.2.1.-). Catalysed by aldehyde dehydrogenase: SG18_06710.
Malonyl-CoA <=> Dodecanoyl-[acyl-carrier protein]. Malonyl-CoA + Acetyl-CoA <=> Dodecanoyl-[acyl-carrier protein] (R11671). Catalysed by 3-oxoacyl-[acyl-carrier protein] reductase: fabG (SG18_01400), SG18_02805, SG18_03390, fabG (SG18_04210), SG18_12040, SG18_13660, SG18_18300, fabG (SG18_21655), SG18_23685, fabG (SG18_24575); [acyl-carrier-protein] S-malonyltransferase: SG18_04215.
4-Hydroxybenzoyl-CoA <=> 4-Hydroxybenzoate. 4-Hydroxybenzoyl-CoA + H2O <=> 4-Hydroxybenzoate + CoA (R01301, EC 3.1.2.23). Catalysed by 4-hydroxybenzoyl-CoA thioesterase: SG18_00500, SG18_14780, SG18_23380.
Pyruvate <=> Phosphoenolpyruvate. ATP + Pyruvate + H2O <=> AMP + Phosphoenolpyruvate + Orthophosphate (R00199, EC 2.7.9.2). Catalysed by pyruvate, water dikinase: SG18_18985.
Pyruvate <=> Phosphoenolpyruvate. ATP + Pyruvate <=> ADP + Phosphoenolpyruvate (R00200, EC 2.7.1.40). Catalysed by pyruvate kinase: SG18_01975.
Pyruvate <=> Acetyl-CoA. Pyruvate + CoA + NAD+ <=> Acetyl-CoA + CO2 + NADH + H+ (R00209, EC 1.2.1.104). Catalysed by pyruvate dehydrogenase E1 component: aceE (SG18_04690), aceE (SG18_17450); dihydrolipoyl dehydrogenase: SG18_17465, SG18_22475; pyruvate dehydrogenase E2 component (dihydrolipoyllysine-residue acetyltransferase): SG18_17455.
Oxaloacetate <=> Phosphoenolpyruvate. GTP + Oxaloacetate <=> GDP + Phosphoenolpyruvate + CO2 (R00431, EC 4.1.1.32). Catalysed by phosphoenolpyruvate carboxykinase (GTP): SG18_09705.
Oxaloacetate <=> Phosphoenolpyruvate. ITP + Oxaloacetate <=> IDP + Phosphoenolpyruvate + CO2 (R00726, EC 4.1.1.32). Catalysed by phosphoenolpyruvate carboxykinase (GTP): SG18_09705.
4-Coumarate <=> 4-Hydroxystyrene. 4-Coumarate <=> 4-Hydroxystyrene + CO2 (R02952, EC 4.1.1.102). Catalysed by flavin prenyltransferase: SG18_06440.
Feruloyl-CoA <=> 4-Hydroxy-3-methoxyphenyl-beta-hydroxypropanoyl-CoA. Feruloyl-CoA + H2O <=> 4-Hydroxy-3-methoxyphenyl-beta-hydroxypropanoyl-CoA (R05772, EC 4.1.2.61). Catalysed by feruloyl-CoA hydratase/lyase: SG18_13975.
4-Hydroxy-3-methoxyphenyl-beta-hydroxypropanoyl-CoA <=> 4-Hydroxy-3-methoxy-benzaldehyde. 4-Hydroxy-3-methoxyphenyl-beta-hydroxypropanoyl-CoA <=> 4-Hydroxy-3-methoxy-benzaldehyde + Acetyl-CoA (R05773, EC 4.1.2.61). Catalysed by feruloyl-CoA hydratase/lyase: SG18_13975.
L-Tyrosine <=> 3-(4-Hydroxyphenyl)pyruvate. L-Tyrosine + 2-Oxoglutarate <=> 3-(4-Hydroxyphenyl)pyruvate + L-Glutamate (R00734, EC 2.6.1.57, 2.6.1.9). Catalysed by histidinol-phosphate aminotransferase: SG18_06910, SG18_17030; aromatic-amino-acid transaminase: SG18_07370, SG18_12285, SG18_16420.
Dimethylallyl diphosphate <=> tRNA containing 6-isopentenyladenosine. Dimethylallyl diphosphate + tRNA adenine <=> Diphosphate + tRNA containing 6-isopentenyladenosine (R01122, EC 2.5.1.75). Catalysed by tRNA dimethylallyltransferase: SG18_03585.
Dimethylallyl diphosphate <=> 1-Hydroxy-2-methyl-2-butenyl 4-diphosphate. Dimethylallyl diphosphate + 2 Oxidized ferredoxin + H2O <=> 1-Hydroxy-2-methyl-2-butenyl 4-diphosphate + 2 Reduced ferredoxin + 2 H+ (R08210, EC 1.17.7.4). Catalysed by 4-hydroxy-3-methylbut-2-en-1-yl diphosphate reductase: SG18_00170, ispH.
Menaquinone <=> Menaquinol. Menaquinone + H+ + NADH <=> Menaquinol + NAD+ (R02964, EC 1.6.5.2). Catalysed by NAD(P)H dehydrogenase (quinone): SG18_04680, SG18_24520; NAD(P)H dehydrogenase (quinone): SG18_02975, SG18_22860.
Phenazine-1-carboxylate <=> 1-Hydroxyphenazine. Phenazine-1-carboxylate + NADH + Oxygen + H+ <=> 1-Hydroxyphenazine + NAD+ + CO2 + H2O (R11578, EC 1.14.13.218). Catalysed by 5-methylphenazine-1-carboxylate 1-monooxygenase: SG18_13925.
Phylloquinol <=> Phylloquinone. Phylloquinone + NADH + H+ <=> Phylloquinol + NAD+ (R03816, EC 1.6.5.2). Catalysed by NAD(P)H dehydrogenase (quinone): SG18_04680, SG18_24520; NAD(P)H dehydrogenase (quinone): SG18_02975, SG18_22860.
L-Valine <=> 3-Methyl-2-oxobutanoic acid. L-Valine + Pyruvate <=> 3-Methyl-2-oxobutanoic acid + L-Alanine (R01215, EC 2.6.1.66). Catalysed by alanine-synthesizing transaminase: SG18_18675.
2-Oxoglutarate <=> Succinyl-CoA. 2-Oxoglutarate + CoA + NAD+ <=> Succinyl-CoA + CO2 + NADH + H+ (R08549, EC 1.2.1.105). Catalysed by 2-oxoglutarate dehydrogenase E1 component: sucA (SG18_22485); dihydrolipoyl dehydrogenase: SG18_17465, SG18_22475; 2-oxoglutarate dehydrogenase E2 component (dihydrolipoamide succinyltransferase): SG18_22480.
L-Glutamate <=> 2-Oxoglutarate. 2 L-Glutamate + NADP+ <=> L-Glutamine + 2-Oxoglutarate + NADPH + H+ (R00114, EC 1.4.1.13). Catalysed by glutamate synthase (NADPH) large chain: SG18_07040; glutamate synthase (NADPH) small chain: gltD (SG18_07035).
L-Glutamate <=> L-Glutamyl 5-phosphate. ATP + L-Glutamate <=> ADP + L-Glutamyl 5-phosphate (R00239, EC 2.7.2.11). Catalysed by glutamate 5-kinase: SG18_05960.
L-Glutamate <=> N-Acetyl-L-glutamate. Acetyl-CoA + L-Glutamate <=> CoA + N-Acetyl-L-glutamate (R00259, EC 2.3.1.1). Catalysed by glutamate N-acetyltransferase / amino-acid N-acetyltransferase: argJ (SG18_06030); amino-acid N-acetyltransferase: SG18_18400.
N-Acetyl-L-glutamate <=> N-Acetyl-L-glutamate 5-phosphate. ATP + N-Acetyl-L-glutamate <=> ADP + N-Acetyl-L-glutamate 5-phosphate (R02649, EC 2.7.2.8). Catalysed by acetylglutamate kinase: SG18_10035.
Uroporphyrinogen I <=> Coproporphyrinogen I. Uroporphyrinogen I <=> Coproporphyrinogen I + 4 CO2 (R04972, EC 4.1.1.37). Catalysed by uroporphyrinogen decarboxylase: SG18_08060.
Coproporphyrinogen III <=> Coproporphyrin III. Coproporphyrinogen III + 3 Oxygen <=> Coproporphyrin III + 3 Hydrogen peroxide (R04178, EC 1.3.3.15). Catalysed by protoporphyrinogen/coproporphyrinogen III oxidase: SG18_07645.
Heme <=> Heme O. Heme + H2O + trans,trans-Farnesyl diphosphate <=> Heme O + Diphosphate (R07411, EC 2.5.1.141). Catalysed by heme o synthase: SG18_11460.
Heme O <=> Heme A. Heme O + H2O + 2 Acceptor <=> Heme A + 2 Reduced acceptor (R07412, EC 1.17.99.9). Catalysed by heme a synthase: SG18_11455.
3-Phospho-D-glycerate <=> 3-Phospho-D-glyceroyl phosphate. ATP + 3-Phospho-D-glycerate <=> ADP + 3-Phospho-D-glyceroyl phosphate (R01512, EC 2.7.2.3). Catalysed by phosphoglycerate kinase: SG18_01980.
3-Phospho-D-glycerate <=> 3-Phosphonooxypyruvate. 3-Phospho-D-glycerate + NAD+ <=> 3-Phosphonooxypyruvate + NADH + H+ (R01513, EC 1.1.1.95). Catalysed by D-3-phosphoglycerate dehydrogenase / 2-oxoglutarate reductase: SG18_09700.
L-Serine <=> Pyruvate. L-Serine <=> Pyruvate + Ammonia (R00220, EC 4.3.1.17, 4.3.1.19). Catalysed by L-serine dehydratase: SG18_08110; threonine dehydratase: SG18_12860, SG18_22240.
L-Serine <=> O-Phospho-L-serine. O-Phospho-L-serine + H2O <=> L-Serine + Orthophosphate (R00582, EC 3.1.3.3). Catalysed by phosphoserine phosphatase: SG18_22260.
O-Phospho-L-serine <=> 3-Phosphonooxypyruvate. O-Phospho-L-serine + 2-Oxoglutarate <=> 3-Phosphonooxypyruvate + L-Glutamate (R04173, EC 2.6.1.52). Catalysed by phosphoserine aminotransferase: SG18_15080.
L-Cystathionine <=> L-Homocysteine. L-Cystathionine + H2O <=> L-Homocysteine + Ammonia + Pyruvate (R01286, EC 4.4.1.13). Catalysed by cysteine-S-conjugate beta-lyase: SG18_09305, SG18_22265.
L-Homocysteine <=> L-Methionine. 5-Methyltetrahydrofolate + L-Homocysteine <=> Tetrahydrofolate + L-Methionine (R00946, EC 2.1.1.13). Catalysed by 5-methyltetrahydrofolate--homocysteine methyltransferase: SG18_25815.
2-(2'-Methylthio)ethylmalic acid <=> 3-(2'-Methylthio)ethylmalic acid (R08620, EC 4.2.1.170). Catalysed by 3-isopropylmalate/(R)-2-methylmalate dehydratase large subunit: SG18_00865, SG18_16945, SG18_24015.
2-Oxo-5-methylthiopentanoic acid <=> Homomethionine. 2-Oxo-5-methylthiopentanoic acid + L-Amino acid <=> Homomethionine + 2-Oxo acid (R08622, EC 2.6.1.-). Catalysed by branched-chain amino acid aminotransferase: SG18_11895.
L-Homocysteine <=> L-Methionine. 5-Methyltetrahydropteroyltri-L-glutamate + L-Homocysteine <=> Tetrahydropteroyltri-L-glutamate + L-Methionine (R04405, EC 2.1.1.14). Catalysed by 5-methyltetrahydropteroyltriglutamate--homocysteine methyltransferase: SG18_00845, SG18_19755, SG18_19990.
D-Glycerate <=> 2-Phospho-D-glycerate. D-Glycerate + ATP <=> 2-Phospho-D-glycerate + ADP (R08572, EC 2.7.1.165). Catalysed by glycerate 2-kinase: SG18_23630.
2-Phospho-D-glycerate <=> Phosphoenolpyruvate. 2-Phospho-D-glycerate <=> Phosphoenolpyruvate + H2O (R00658, EC 4.2.1.11). Catalysed by enolase 1/2/3: eno (SG18_16590), eno (SG18_22080).
2-Phospho-D-glycerate <=> 3-Phospho-D-glycerate (R01518, EC 5.4.2.11). Catalysed by 2,3-bisphosphoglycerate-dependent phosphoglycerate mutase: gpmA (SG18_11320); 2,3-bisphosphoglycerate-dependent phosphoglycerate mutase: SG18_25995.
Ammonia <=> L-Glutamine. L-Glutamine + H2O <=> L-Glutamate + Ammonia (R00256, EC 6.3.5.5). Catalysed by carbamoyl-phosphate synthase large subunit: carB; carbamoyl-phosphate synthase small subunit: SG18_00460.
L-Proline <=> (S)-1-Pyrroline-5-carboxylate. L-Proline + NAD+ <=> (S)-1-Pyrroline-5-carboxylate + NADH + H+ (R01248, EC 1.5.1.2). Catalysed by pyrroline-5-carboxylate reductase: SG18_03840.
L-Proline <=> (S)-1-Pyrroline-5-carboxylate. L-Proline + NADP+ <=> (S)-1-Pyrroline-5-carboxylate + NADPH + H+ (R01251, EC 1.5.1.2). Catalysed by pyrroline-5-carboxylate reductase: SG18_03840.
L-Proline <=> (S)-1-Pyrroline-5-carboxylate. L-Proline + Quinone <=> (S)-1-Pyrroline-5-carboxylate + Hydroquinone (R01253, EC 1.5.5.2). Catalysed by RHH-type transcriptional regulator, proline utilization regulon repressor / proline dehydrogenase / delta 1-pyrroline-5-carboxylate dehydrogenase: putA (SG18_08080).
ATP + Glycerol <=> ADP + sn-Glycerol 3-phosphate (R00847, EC 2.7.1.30). Catalysed by glycerol kinase: glpK (SG18_23610).
Links D-Glyceraldehyde and D-Glycerate. D-Glyceraldehyde + NAD+ + H2O <=> D-Glycerate + NADH + H+ (R01752, EC 1.2.1.3). Catalysed by aldehyde dehydrogenase (NAD+): SG18_01035, SG18_19275, SG18_24570.
CDP-diacylglycerol <=> Phosphatidylserine. CDP-diacylglycerol + L-Serine <=> CMP + Phosphatidylserine (R01800, EC 2.7.8.8). Catalysed by CDP-diacylglycerol---serine O-phosphatidyltransferase: SG18_22980.
